Mpul_harm (saranicolesousa/S4WC): Fatty acid biosynthesis
Organism: an organism or community that the file does not name
45 reactions and 6 genes.
The model file names no subsystems; reactions are grouped by the subsystem or pathway that their identifiers have in BiGG, VMH, KEGG or MetaCyc, so a group may be only a fragment of its pathway.

1. enoyl-CoA hydratase (4.2.1.-|2.3.1.-) (UF01996_M)
   (R)-3-hydroxy-decanoyl-[acp] + 2 H+ → H2O + (2E)-decenoyl-[acp]  (mitochondrion)

2. enoyl-CoA hydratase (4.2.1.-|2.3.1.-) (UF01998_C)
   (R)-3-hydroxy-dodecanoyl-[acp] + 2 H+ → H2O + (2E)-dodecenoyl-[acp]  (cytosol)

3. enoyl-CoA hydratase (4.2.1.-|2.3.1.-) (UF02001_C)
   (R)-3-hydroxy-palmitoyl-[acp] + 2 H+ → H2O + (2E)-hexadecenoyl-[acp]  (cytosol)

4. enoyl-CoA hydratase (4.2.1.-|2.3.1.-) (UF02004_C)
   (R)-3-hydroxy-stearoyl-[acp] + 2 H+ → H2O + (2E)-octadecenoyl-[acp]  (cytosol)

5. enoyl-CoA hydratase (4.2.1.-|2.3.1.-) (UF02004_M)
   (R)-3-hydroxy-stearoyl-[acp] + 2 H+ → H2O + (2E)-octadecenoyl-[acp]  (mitochondrion)

6. enoyl-CoA hydratase (4.2.1.-|2.3.1.-) (UF02006_C)
   (R)-3-hydroxy-tetradecanoyl-[acp] + 4 H+ → H2O + (2E)-tetradecenoyl-[acp]  (cytosol)

7. enoyl-CoA hydratase (4.2.1.-|2.3.1.-) (UF02006_M)
   (R)-3-hydroxy-tetradecanoyl-[acp] + 4 H+ → H2O + (2E)-tetradecenoyl-[acp]  (mitochondrion)

8. acetyl-CoA:carbon-dioxide ligase (ADP-forming) (6.4.1.2) (UF02388_C), EC 6.3.4.14
   acetyl-CoA(4-) + ATP(4-) + hydrogencarbonate → ADP(3-) + H+ + malonyl-CoA(5-) + phosphate  (cytosol)
   Genes: QBM89180.1

9. Malonyl-CoA:[acyl-carrier-protein] S-malonyltransferase (2.3.1.39|2.3.1.85|2.3.1.86|2.3.1.-) (UF01013_C)
   holo-[acp] + malonyl-CoA(5-) ⇌ coenzyme A(4-) + malonyl-[acp]  (cytosol)
   Genes: QBM90908.1

10. acetyl-CoA:[acyl-carrier-protein] S-acetyltransferase (2.3.1.38) (UF00993_C), EC 2.3.1.85, 2.3.1.86, 2.3.1.-
   acyl-carrier protein + coenzyme A(4-) ⇌ acyl-CoA + holo-[acp]  (cytosol)
   Genes: QBM90908.1

11. [acyl-carrier-protein] S-acetyltransferase (2.3.1.38) (UF00995_C), EC 2.3.1.85, 2.3.1.86, 2.3.1.-
   holo-[acp] + acetyl-CoA(4-) ⇌ acetyl-[acp] + coenzyme A(4-) + H+  (cytosol)
   Genes: QBM90908.1

12. fatty-acyl-CoA synthase (2.3.1.41|2.3.1.85|2.3.1.86|2.3.1.179|2.3.1.-) (UF01051_C)
   acetyl-[acp] + H+ + malonyl-[acp] → holo-[acp] + acetoacetyl-[acp] + CO2  (cytosol)
   Genes: QBM87649.1 or QBM86190.1

13. [acyl-carrier-protein] S-acyltransferase (3.1.38|2.3.1.85|2.3.1.86|2.3.1.-) (UF00997_C), EC 2.3.1.38
   butyryl-[acp] + coenzyme A(4-) ⇌ holo-[acp] + butyryl-CoA(4-)  (cytosol)
   Genes: QBM90908.1

14. [acyl-carrier-protein] S-acyltransferase (2.3.1.38|2.3.1.39) (UF00999_C), EC 2.3.1.85, 2.3.1.86, 2.3.1.-
   decanoyl-[acp] + coenzyme A(4-) ⇌ holo-[acp] + decanoyl-CoA  (cytosol)
   Genes: QBM90908.1

15. [acyl-carrier-protein] S-acyltransferase (2.3.1.38|2.3.1.39) (UF01001_C), EC 2.3.1.85, 2.3.1.86, 2.3.1.-
   dodecanoyl-[acp] + coenzyme A(4-) ⇌ holo-[acp] + dodecanoyl-CoA  (cytosol)
   Genes: QBM90908.1

16. [acyl-carrier-protein] S-acyltransferase (2.3.1.38|2.3.1.39) (UF01003_C), EC 2.3.1.85, 2.3.1.86, 2.3.1.-
   palmitoyl-[acp] + coenzyme A(4-) ⇌ holo-[acp] + palmitoyl-CoA(4-)  (cytosol)
   Genes: QBM90908.1

17. [acyl-carrier-protein] S-acyltransferase (2.3.1.38|2.3.1.39) (UF01005_C), EC 2.3.1.85, 2.3.1.86, 2.3.1.-
   hexanoyl-[acp] + coenzyme A(4-) ⇌ holo-[acp] + hexanoyl-CoA(4-)  (cytosol)
   Genes: QBM90908.1

18. [acyl-carrier-protein] S-acyltransferase (2.3.1.38|2.3.1.39) (UF01007_C), EC 2.3.1.85, 2.3.1.86, 2.3.1.-
   octanoyl-[acp] + coenzyme A(4-) ⇌ holo-[acp] + octanoyl-CoA(4-)  (cytosol)
   Genes: QBM90908.1

19. [acyl-carrier-protein] S-acyltransferase (2.3.1.38|2.3.1.39) (UF01009_C), EC 2.3.1.85, 2.3.1.86, 2.3.1.-
   stearoyl-[acp] + coenzyme A(4-) ⇌ holo-[acp] + stearoyl-CoA(4-)  (cytosol)
   Genes: QBM90908.1

20. [acyl-carrier-protein] S-acyltransferase (2.3.1.38|2.3.1.39) (UF01011_C), EC 2.3.1.85, 2.3.1.86, 2.3.1.-
   tetradecanoyl-[acp] + coenzyme A(4-) ⇌ holo-[acp] + myristoyl-CoA(4-)  (cytosol)
   Genes: QBM90908.1

21. 3-oxoacyl-[acyl-carrier-protein] reductase (1.1.1.100) (UF00042_C)
   acetoacetyl-[acp] + NADPH(4-) → (R)-3-hydroxy-butanoyl-[acp] + NADP(3-)  (cytosol)
   Genes: QBM89762.1 or QBM89899.1

22. Decanoyl-[acyl-carrier protein]:malonyl-[acyl-carrier-protein] C-acyltransferase (decarboxylating) (2.3.1.41) (UF01018_C), EC 2.3.1.85, 2.3.1.86, 2.3.1.179, 2.3.1.-
   decanoyl-[acp] + malonyl-[acp] → 3-oxo-dodecanoyl-[acp] + holo-[acp] + CO2 + H+  (cytosol)
   Genes: QBM87649.1 or QBM86190.1

23. dodecanoyl-[acyl-carrier-protein]:malonyl-[acyl-carrier-protein] C-acyltransferase (decarboxylating) (2.3.1.41) (UF01020_C), EC 2.3.1.85, 2.3.1.86, 2.3.1.179, 2.3.1.-
   dodecanoyl-[acp] + malonyl-[acp] → 3-oxo-tetradecanoyl-[acp] + holo-[acp] + CO2 + 3 H+  (cytosol)
   Genes: QBM87649.1 or QBM86190.1

24. butyryl-[acyl-carrier protein]:malonyl-[acyl-carrier-protein] C-acyltransferase (decarboxylating) (2.3.1.41) (UF01027_C), EC 2.3.1.85, 2.3.1.86, 2.3.1.179, 2.3.1.-
   butyryl-[acp] + malonyl-[acp] + H+ → 3-oxo-hexanoyl-[acp] + holo-[acp] + CO2  (cytosol)
   Genes: QBM87649.1 or QBM86190.1

25. Tetradecanoyl-[acyl-carrier protein]:malonyl-[acyl-carrier-protein] C-acyltransferase (decarboxylating) (2.3.1.86) (UF01053_C), EC 2.3.1.41, 2.3.1.85, 2.3.1.179, 2.3.1.-
   tetradecanoyl-[acp] + malonyl-[acp] + H+ → 3-oxo-hexadecanoyl-[acp] + holo-[acp] + CO2  (cytosol)
   Genes: QBM87649.1 or QBM86190.1

26. acetyl-CoA:carbon-dioxide ligase (ADP-forming) (6.4.1.2) (UF02388_M), EC 6.3.4.14
   acetyl-CoA(4-) + ATP(4-) + hydrogencarbonate → ADP(3-) + H+ + malonyl-CoA(5-) + phosphate  (mitochondrion)
   Genes: QBM89180.1

27. Malonyl-CoA:[acyl-carrier-protein] S-malonyltransferase (2.3.1.39|2.3.1.85|2.3.1.86|2.3.1.-) (UF01013_M)
   holo-[acp] + malonyl-CoA(5-) ⇌ coenzyme A(4-) + malonyl-[acp]  (mitochondrion)
   Genes: QBM90908.1

28. [acyl-carrier-protein] S-acetyltransferase (2.3.1.38) (UF00995_M), EC 2.3.1.85, 2.3.1.86, 2.3.1.-
   holo-[acp] + acetyl-CoA(4-) ⇌ acetyl-[acp] + coenzyme A(4-) + H+  (mitochondrion)
   Genes: QBM90908.1

29. fatty-acyl-CoA synthase (2.3.1.41|2.3.1.85|2.3.1.86|2.3.1.179|2.3.1.-) (UF01051_M)
   acetyl-[acp] + H+ + malonyl-[acp] → holo-[acp] + acetoacetyl-[acp] + CO2  (mitochondrion)
   Genes: QBM87649.1 or QBM86190.1

30. [acyl-carrier-protein] S-acyltransferase (3.1.38|2.3.1.85|2.3.1.86|2.3.1.-) (UF00997_M), EC 2.3.1.38
   butyryl-[acp] + coenzyme A(4-) ⇌ holo-[acp] + butyryl-CoA(4-)  (mitochondrion)
   Genes: QBM90908.1

31. [acyl-carrier-protein] S-acyltransferase (2.3.1.38|2.3.1.39) (UF00999_M), EC 2.3.1.85, 2.3.1.86, 2.3.1.-
   decanoyl-[acp] + coenzyme A(4-) ⇌ holo-[acp] + decanoyl-CoA  (mitochondrion)
   Genes: QBM90908.1

32. [acyl-carrier-protein] S-acyltransferase (2.3.1.38|2.3.1.39) (UF01001_M), EC 2.3.1.85, 2.3.1.86, 2.3.1.-
   dodecanoyl-[acp] + coenzyme A(4-) ⇌ holo-[acp] + dodecanoyl-CoA  (mitochondrion)
   Genes: QBM90908.1

33. [acyl-carrier-protein] S-acyltransferase (2.3.1.38|2.3.1.39) (UF01003_M), EC 2.3.1.85, 2.3.1.86, 2.3.1.-
   palmitoyl-[acp] + coenzyme A(4-) ⇌ holo-[acp] + palmitoyl-CoA(4-)  (mitochondrion)
   Genes: QBM90908.1

34. [acyl-carrier-protein] S-acyltransferase (2.3.1.38|2.3.1.39) (UF01005_M), EC 2.3.1.85, 2.3.1.86, 2.3.1.-
   hexanoyl-[acp] + coenzyme A(4-) ⇌ holo-[acp] + hexanoyl-CoA(4-)  (mitochondrion)
   Genes: QBM90908.1

35. [acyl-carrier-protein] S-acyltransferase (2.3.1.38|2.3.1.39) (UF01007_M), EC 2.3.1.85, 2.3.1.86, 2.3.1.-
   octanoyl-[acp] + coenzyme A(4-) ⇌ holo-[acp] + octanoyl-CoA(4-)  (mitochondrion)
   Genes: QBM90908.1

36. [acyl-carrier-protein] S-acyltransferase (2.3.1.38|2.3.1.39) (UF01009_M), EC 2.3.1.85, 2.3.1.86, 2.3.1.-
   stearoyl-[acp] + coenzyme A(4-) ⇌ holo-[acp] + stearoyl-CoA(4-)  (mitochondrion)
   Genes: QBM90908.1

37. [acyl-carrier-protein] S-acyltransferase (2.3.1.38|2.3.1.39) (UF01011_M), EC 2.3.1.85, 2.3.1.86, 2.3.1.-
   tetradecanoyl-[acp] + coenzyme A(4-) ⇌ holo-[acp] + myristoyl-CoA(4-)  (mitochondrion)
   Genes: QBM90908.1

38. 3-oxoacyl-[acyl-carrier-protein] reductase (1.1.1.100) (UF00042_M)
   acetoacetyl-[acp] + NADPH(4-) → (R)-3-hydroxy-butanoyl-[acp] + NADP(3-)  (mitochondrion)
   Genes: QBM89762.1 or QBM89899.1

39. dodecanoyl-[acyl-carrier-protein]:malonyl-[acyl-carrier-protein] C-acyltransferase (decarboxylating) (2.3.1.41) (UF01020_M), EC 2.3.1.85, 2.3.1.86, 2.3.1.179, 2.3.1.-
   dodecanoyl-[acp] + malonyl-[acp] → 3-oxo-tetradecanoyl-[acp] + holo-[acp] + CO2 + 3 H+  (mitochondrion)
   Genes: QBM87649.1 or QBM86190.1

40. butyryl-[acyl-carrier protein]:malonyl-[acyl-carrier-protein] C-acyltransferase (decarboxylating) (2.3.1.41) (UF01027_M), EC 2.3.1.85, 2.3.1.86, 2.3.1.179, 2.3.1.-
   butyryl-[acp] + malonyl-[acp] + H+ → 3-oxo-hexanoyl-[acp] + holo-[acp] + CO2  (mitochondrion)
   Genes: QBM87649.1 or QBM86190.1

41. Decanoyl-[acyl-carrier protein]:malonyl-[acyl-carrier-protein] C-acyltransferase (decarboxylating) (2.3.1.41) (UF01018_M), EC 2.3.1.85, 2.3.1.86, 2.3.1.179, 2.3.1.-
   decanoyl-[acp] + malonyl-[acp] → 3-oxo-dodecanoyl-[acp] + holo-[acp] + CO2 + H+  (mitochondrion)
   Genes: QBM87649.1 or QBM86190.1

42. Tetradecanoyl-[acyl-carrier protein]:malonyl-[acyl-carrier-protein] C-acyltransferase (decarboxylating) (2.3.1.86)_0_0_1_0_0_0_0_1_0_0_0_0_1_0_0_0_0_1_0_0_0_0_1_0_0 (UF01053_M), EC 2.3.1.41, 2.3.1.85, 2.3.1.179, 2.3.1.-
   tetradecanoyl-[acp] + malonyl-[acp] + H+ → 3-oxo-hexadecanoyl-[acp] + holo-[acp] + CO2  (mitochondrion)
   Genes: QBM87649.1 or QBM86190.1

43. enoyl-CoA hydratase (4.2.1.-|2.3.1.-) (UF01998_M)
   (R)-3-hydroxy-dodecanoyl-[acp] + 2 H+ → H2O + (2E)-dodecenoyl-[acp]  (mitochondrion)

44. enoyl-CoA hydratase (4.2.1.-|2.3.1.-)_0_0_1_0_0_0_0_1_0_0_0_0_1_0_0_0_0_1_0_0_0_0_1_0_0 (UF02001_M)
   (R)-3-hydroxy-palmitoyl-[acp] + 2 H+ → (2E)-hexadecenoyl-[acp] + H2O  (mitochondrion)

45. enoyl-CoA hydratase (4.2.1.-|2.3.1.-)_0_0_0_0_1_0_0_0_0_1_0_0_0_0_1_0_0_0_0_1_0_0_0_0_1 (UF01996_C)
   (R)-3-hydroxy-decanoyl-[acp] + 2 H+ → (2E)-decenoyl-[acp] + H2O  (cytosol)

Genes: QBM89762.1, QBM89899.1, QBM90908.1, QBM87649.1, QBM86190.1, QBM89180.1